One subsystem of Path2Models BMID000000140543, a genome-scale metabolic model of Methanobrevibacter smithii (strain PS / ATCC 35061 / DSM 861): 1 reaction and 1 gene.
The model assigns no subsystems; reactions are grouped by the KEGG pathway of their KEGG reaction, so a group may be only a fragment of its pathway. Arrows are two-way because the pipeline did not curate directions.

1. R03966, EC 5.3.2.-, 5.3.2.6
   (3E)-2-oxohex-3-enedioate <=> (3E)-2-oxohex-3-enedioate  (intracellular)
   Genes: dmpI [Msm_0688]

Subsystem: Dioxin degradation